One subsystem of GCF_964249565.1 (pascalaldo/bigg_models_data), a genome-scale metabolic model of an organism or community that the file does not name: 148 reactions and 180 genes (part 2 of 2).
The model file names no subsystems; reactions are grouped by the subsystem or pathway that their identifiers have in BiGG, VMH, KEGG or MetaCyc, so a group may be only a fragment of its pathway.

- ATP [cytosol] + H2O [cytosol] + L-Leucine [extracellular space] → ADP [cytosol] + H+ [cytosol] + L-Leucine [cytosol] + Phosphate [cytosol]. L-leucine transport via ABC system, encoded by CLOINNGCF_964249565_07980 or CLOINNGCF_964249565_07985 or CLOINNGCF_964249565_18975 or (CLOINNGCF_964249565_15930 and CLOINNGCF_964249565_15935 and CLOINNGCF_964249565_15940 and CLOINNGCF_964249565_15945 and CLOINNGCF_964249565_15950).
- H+ [extracellular space] + L-Leucine [extracellular space] → H+ [cytosol] + L-Leucine [cytosol]. L leucine reversible transport via proton symport, encoded by CLOINNGCF_964249565_00015 or CLOINNGCF_964249565_04740 or (CLOINNGCF_964249565_00015 and CLOINNGCF_964249565_00020).
- ATP [cytosol] + H2O [cytosol] + Lysine-glutamine-glycine tripeptide [extracellular space] → ADP [cytosol] + H+ [cytosol] + Lysine-glutamine-glycine tripeptide [cytosol] + Phosphate [cytosol]. Tripeptide transport, no gene assigned.
- ATP [cytosol] + H2O [cytosol] + Maltoheptaose [extracellular space] → ADP [cytosol] + H+ [cytosol] + Maltoheptaose [cytosol] + Phosphate [cytosol]. MALTHPabc, encoded by CLOINNGCF_964249565_00005.
- ATP [cytosol] + H2O [cytosol] + Maltohexaose [extracellular space] → ADP [cytosol] + H+ [cytosol] + Maltohexaose [cytosol] + Phosphate [cytosol]. Maltohexaose transport via ABC system, encoded by CLOINNGCF_964249565_00120.
- ATP [cytosol] + H2O [cytosol] + Maltotriose [extracellular space] → ADP [cytosol] + H+ [cytosol] + Maltotriose [cytosol] + Phosphate [cytosol]. Maltotriose transport via ABC system (EC 3.6.3), encoded by CLOINNGCF_964249565_00120.
- ATP [cytosol] + H2O [cytosol] + Maltose [extracellular space] → ADP [cytosol] + H+ [cytosol] + Maltose [cytosol] + Phosphate [cytosol]. Maltose transport via ABC system (EC 3.6.3.19), encoded by CLOINNGCF_964249565_00005 or CLOINNGCF_964249565_00105 or CLOINNGCF_964249565_00120 or (CLOINNGCF_964249565_00390 and CLOINNGCF_964249565_00395 and CLOINNGCF_964249565_05650).
- Maltose [extracellular space] + Phosphoenolpyruvate [cytosol] → Maltose 6'-phosphate [cytosol] + Pyruvate [cytosol]. Maltose transport via PEP:Pyr PTS, encoded by (CLOINNGCF_964249565_02680 and CLOINNGCF_964249565_14020) or (CLOINNGCF_964249565_12145 and CLOINNGCF_964249565_12585 and CLOINNGCF_964249565_16200) or (CLOINNGCF_964249565_05295 and CLOINNGCF_964249565_12585 and CLOINNGCF_964249565_13520 and CLOINNGCF_964249565_16200).
- 2 H+ [extracellular space] + L-Lactate [cytosol] + L-Malate [extracellular space] + Sodium [cytosol] → 2 H+ [cytosol] + L-Lactate [extracellular space] + L-Malate [cytosol] + Sodium [extracellular space]. Malate HNa lactate antiporter, encoded by CLOINNGCF_964249565_05150.
- L-Malate [extracellular space] + Sodium [extracellular space] → L-Malate [periplasm] + Sodium [periplasm]. Na+/malate symporter, no gene assigned.
- H+ [extracellular space] + D-Mannose 1-phosphate [extracellular space] ⇌ H+ [cytosol] + D-Mannose 1-phosphate [cytosol]. MAN1P transport inout via proton symport, no gene assigned.
- D-Mannose [extracellular space] + Phosphoenolpyruvate [cytosol] → D-Mannose 6-phosphate [cytosol] + Pyruvate [cytosol]. D-mannose transport via PEP:Pyr PTS, encoded by (CLOINNGCF_964249565_03260 and CLOINNGCF_964249565_05565) or (CLOINNGCF_964249565_03260 and CLOINNGCF_964249565_16070) or (CLOINNGCF_964249565_08055 and CLOINNGCF_964249565_17280) or (CLOINNGCF_964249565_04280 and CLOINNGCF_964249565_12585 and CLOINNGCF_964249565_16200) or (CLOINNGCF_964249565_11150 and CLOINNGCF_964249565_18705 and CLOINNGCF_964249565_18710) or (CLOINNGCF_964249565_12585 and CLOINNGCF_964249565_13500 and CLOINNGCF_964249565_16200) or (CLOINNGCF_964249565_12585 and CLOINNGCF_964249565_13505 and CLOINNGCF_964249565_16200) or (CLOINNGCF_964249565_12585 and CLOINNGCF_964249565_13510 and CLOINNGCF_964249565_16200) or (CLOINNGCF_964249565_02810 and CLOINNGCF_964249565_08065 and CLOINNGCF_964249565_15625 and CLOINNGCF_964249565_15630) or (CLOINNGCF_964249565_03320 and CLOINNGCF_964249565_03745 and CLOINNGCF_964249565_05245 and CLOINNGCF_964249565_12400) or (CLOINNGCF_964249565_05295 and CLOINNGCF_964249565_05570 and CLOINNGCF_964249565_12585 and CLOINNGCF_964249565_16200) or (CLOINNGCF_964249565_13590 and CLOINNGCF_964249565_13600 and CLOINNGCF_964249565_13605 and CLOINNGCF_964249565_13610).
- ATP [cytosol] + H2O [cytosol] + L-Methionine Sulfoxide [extracellular space] → ADP [cytosol] + H+ [cytosol] + L-Methionine Sulfoxide [cytosol] + Phosphate [cytosol]. L-Methionine S-oxide transport via ABC system, encoded by CLOINNGCF_964249565_11040.
- ATP [cytosol] + H2O [cytosol] + L-methionine-R-sulfoxide [extracellular space] → ADP [cytosol] + H+ [cytosol] + L-methionine-R-sulfoxide [cytosol] + Phosphate [cytosol]. L-Methionine R-oxide transport via ABC system, encoded by CLOINNGCF_964249565_11040.
- ATP [cytosol] + H2O [cytosol] + L methionine R oxide [extracellular space] → ADP [cytosol] + H+ [cytosol] + L methionine R oxide [cytosol] + Phosphate [cytosol]. L methionine R oxide transport via ABC system, encoded by CLOINNGCF_964249565_11050 or CLOINNGCF_964249565_18975.
- ATP [cytosol] + H2O [cytosol] + L Methionine S oxide [extracellular space] → ADP [cytosol] + H+ [cytosol] + L Methionine S oxide [cytosol] + Phosphate [cytosol]. L methionine S oxide transport via ABC system, encoded by CLOINNGCF_964249565_11050 or CLOINNGCF_964249565_18975.
- ATP [cytosol] + H2O [cytosol] + L-Methionine [extracellular space] → ADP [cytosol] + H+ [cytosol] + L-Methionine [cytosol] + Phosphate [cytosol]. L-methionine transport via ABC system, encoded by CLOINNGCF_964249565_07980 or CLOINNGCF_964249565_07985 or CLOINNGCF_964249565_11050 or CLOINNGCF_964249565_12530 or CLOINNGCF_964249565_18975 or (CLOINNGCF_964249565_11040 and CLOINNGCF_964249565_12530) or (CLOINNGCF_964249565_11045 and CLOINNGCF_964249565_11050).
- Magnesium [cytosol] ⇌ Magnesium [extracellular space]. Magnesium transport in/out via permease (no H+), encoded by CLOINNGCF_964249565_01340 or CLOINNGCF_964249565_10085 or CLOINNGCF_964249565_10535 or CLOINNGCF_964249565_16585 or CLOINNGCF_964249565_20030 or CLOINNGCF_964249565_21185.
- D-Mannitol [extracellular space] + Phosphoenolpyruvate [cytosol] → D-Mannitol 1-phosphate [cytosol] + Pyruvate [cytosol]. Mannitol transport via PEP:Pyr PTS, encoded by (CLOINNGCF_964249565_03645 and CLOINNGCF_964249565_14905) or (CLOINNGCF_964249565_12585 and CLOINNGCF_964249565_16200) or (CLOINNGCF_964249565_12585 and CLOINNGCF_964249565_14905 and CLOINNGCF_964249565_16200) or (CLOINNGCF_964249565_03645 and CLOINNGCF_964249565_12585 and CLOINNGCF_964249565_14900 and CLOINNGCF_964249565_16200).
- ATP [cytosol] + H2O [cytosol] + Manganese [extracellular space] → ADP [cytosol] + H+ [cytosol] + Manganese [cytosol] + Phosphate [cytosol]. Manganese transport via ABC system (EC 3.6.3.35), encoded by CLOINNGCF_964249565_11585 or CLOINNGCF_964249565_12750.
- ATP [cytosol] + H2O [cytosol] + Molybdate [extracellular space] → ADP [cytosol] + H+ [cytosol] + Molybdate [cytosol] + Phosphate [cytosol]. Molybdate transport via ABC system (EC 3.6.3.29), encoded by CLOINNGCF_964249565_07745 or CLOINNGCF_964249565_14945 or CLOINNGCF_964249565_15560.
- ATP [cytosol] + H2O [cytosol] + Methanesulfonate [extracellular space] → ADP [cytosol] + H+ [cytosol] + Methanesulfonate [cytosol] + Phosphate [cytosol]. Methanesulfonate transport via ABC system, encoded by CLOINNGCF_964249565_13700.
- 2 H+ [extracellular space] + Sodium [cytosol] → 2 H+ [cytosol] + Sodium [extracellular space]. Sodium proton antiporter (H:NA is 2), encoded by CLOINNGCF_964249565_20220.
- ATP [cytosol] + H2O [cytosol] + Phosphate [extracellular space] → ADP [cytosol] + H+ [cytosol] + 2 Phosphate [cytosol]. Phosphate transport via ABC system (EC 3.6.3.27), encoded by CLOINNGCF_964249565_01970 or CLOINNGCF_964249565_01975 or CLOINNGCF_964249565_01980 or CLOINNGCF_964249565_03535 or CLOINNGCF_964249565_06085 or (CLOINNGCF_964249565_01970 and CLOINNGCF_964249565_01985).
- ATP [cytosol] + H2O [cytosol] + Proline-histidine-glutamine tripeptide [extracellular space] → ADP [cytosol] + H+ [cytosol] + Phosphate [cytosol] + Proline-histidine-glutamine tripeptide [cytosol]. Tripeptide Opp3 transport, encoded by CLOINNGCF_964249565_15970.
- ATP [cytosol] + H2O [cytosol] + L-Proline [extracellular space] → ADP [cytosol] + H+ [cytosol] + Phosphate [cytosol] + L-Proline [cytosol]. L-proline transport via ABC system, encoded by CLOINNGCF_964249565_02925 or CLOINNGCF_964249565_07980 or CLOINNGCF_964249565_07985 or CLOINNGCF_964249565_18975 or (CLOINNGCF_964249565_02930 and CLOINNGCF_964249565_18475).
- ATP [cytosol] + H2O [cytosol] + Putrescine [extracellular space] → ADP [cytosol] + H+ [cytosol] + Phosphate [cytosol] + Putrescine [cytosol]. Putrescine transport via ABC system (EC 3.6.3.31), encoded by CLOINNGCF_964249565_05065 or CLOINNGCF_964249565_07605 or CLOINNGCF_964249565_09090 or (CLOINNGCF_964249565_05065 and CLOINNGCF_964249565_18865) or (CLOINNGCF_964249565_07865 and CLOINNGCF_964249565_18865) or (CLOINNGCF_964249565_18855 and CLOINNGCF_964249565_18860 and CLOINNGCF_964249565_18865).
- H+ [extracellular space] + Raffinose [extracellular space] → H+ [cytosol] + Raffinose [cytosol]. Raffinose transport in via proton symport, no gene assigned.
- H+ [extracellular space] + Riboflavin C17H20N4O6 [extracellular space] → H+ [cytosol] + Riboflavin C17H20N4O6 [cytosol]. Riboflavin transport in via proton symport, encoded by CLOINNGCF_964249565_18800 or (CLOINNGCF_964249565_05020 and CLOINNGCF_964249565_05025 and CLOINNGCF_964249565_05030).
- ATP [cytosol] + H2O [cytosol] + L-Rhamnose [extracellular space] → ADP [cytosol] + H+ [cytosol] + Phosphate [cytosol] + L-Rhamnose [cytosol]. L-rhamnose transport (ATP-dependent), encoded by CLOINNGCF_964249565_16185 and CLOINNGCF_964249565_16190.
- Phosphoenolpyruvate [cytosol] + Salicin [extracellular space] → Pyruvate [cytosol] + Salicin 6-phosphate [cytosol]. Salicin transport via PEP:Pyr PTS, encoded by CLOINNGCF_964249565_18520 or (CLOINNGCF_964249565_12585 and CLOINNGCF_964249565_16200) or (CLOINNGCF_964249565_12585 and CLOINNGCF_964249565_15065 and CLOINNGCF_964249565_16200).
- ATP [cytosol] + H2O [cytosol] + Serine-glutamine-glycine tripeptide [extracellular space] → ADP [cytosol] + H+ [cytosol] + Phosphate [cytosol] + Serine-glutamine-glycine tripeptide [cytosol]. Tripeptide transport, encoded by CLOINNGCF_964249565_15970.
- ATP [cytosol] + H2O [cytosol] + Iron bound extracellular staphyloferrin B [extracellular space] → ADP [cytosol] + Fe2+ [cytosol] + H+ [cytosol] + Phosphate [cytosol] + Staphyloferrin B [cytosol]. Siderophore Mediated Iron Acquisition: Staphyloferrin A transport via ABC, encoded by CLOINNGCF_964249565_07395.
- ATP [cytosol] + H2O [cytosol] + Iron bound extracellular staphyloferrin A [extracellular space] → ADP [cytosol] + Fe2+ [cytosol] + H+ [cytosol] + Phosphate [cytosol] + Staphyloferrin A [cytosol]. Siderophore Mediated Iron Acquisition: Staphyloferrin B transport via ABC, encoded by CLOINNGCF_964249565_07395.
- ATP [cytosol] + H2O [cytosol] + Staphyloferrin A [cytosol] → ADP [cytosol] + H+ [cytosol] + Phosphate [cytosol] + Staphyloferrin A [extracellular space]. Siderophore Mediated Iron Acquisition: Staphyloferrin A export, encoded by CLOINNGCF_964249565_07395.
- Staphyloferrin A [cytosol] → Staphyloferrin A [extracellular space]. STFRNAt, encoded by CLOINNGCF_964249565_18830.
- H+ [extracellular space] + Sulfate [extracellular space] → H+ [cytosol] + Sulfate [cytosol]. Sulfate transport in via proton symport, encoded by CLOINNGCF_964249565_09885.
- ATP [cytosol] + H2O [cytosol] + Spermidine [extracellular space] → ADP [cytosol] + H+ [cytosol] + Phosphate [cytosol] + Spermidine [cytosol]. Spermidine transport via ABC system (EC 3.6.3.31), encoded by CLOINNGCF_964249565_09090 or CLOINNGCF_964249565_18855 or CLOINNGCF_964249565_18865 or (CLOINNGCF_964249565_05065 and CLOINNGCF_964249565_18865) or (CLOINNGCF_964249565_07865 and CLOINNGCF_964249565_18865).
- ATP [cytosol] + H2O [cytosol] + Sucrose [periplasm] → ADP [cytosol] + H+ [cytosol] + Phosphate [cytosol] + Sucrose [cytosol]. Sucrose ABC transporter (periplasm), encoded by CLOINNGCF_964249565_00005 and CLOINNGCF_964249565_00105.
- Phosphoenolpyruvate [cytosol] + Sucrose [extracellular space] → Pyruvate [cytosol] + Sucrose 6-phosphate [cytosol]. Sucrose transport via PEP:Pyr PTS, encoded by (CLOINNGCF_964249565_12585 and CLOINNGCF_964249565_16200) or (CLOINNGCF_964249565_05295 and CLOINNGCF_964249565_12585 and CLOINNGCF_964249565_16200).
- ATP [cytosol] + H2O [cytosol] + Sulfate [extracellular space] → ADP [cytosol] + H+ [cytosol] + Phosphate [cytosol] + Sulfate [cytosol]. Sulfate transport via ABC system (EC 3.6.3.25), encoded by CLOINNGCF_964249565_09090 or CLOINNGCF_964249565_15560 or CLOINNGCF_964249565_18090.
- Sulfur [extracellular space] ⇌ Sulfur [cytosol]. Sulfur diffusion, spontaneous (no gene).
- ATP [cytosol] + H2O [cytosol] + Taurine [extracellular space] → ADP [cytosol] + H+ [cytosol] + Phosphate [cytosol] + Taurine [cytosol]. Taurine transport via ABC system (EC 3.6.3.36), encoded by CLOINNGCF_964249565_07745 or CLOINNGCF_964249565_13700 or CLOINNGCF_964249565_18475.
- ATP [cytosol] + H2O [cytosol] + Trehalose [extracellular space] → ADP [cytosol] + H+ [cytosol] + Phosphate [cytosol] + Trehalose [cytosol]. Trehalose  transport via ABC system, encoded by CLOINNGCF_964249565_00005.
- Phosphoenolpyruvate [cytosol] + Trehalose [extracellular space] → Pyruvate [cytosol] + Alpha,alpha'-Trehalose 6-phosphate [cytosol]. Trehalose transport via PEP:Pyr PTS (EC 2.7.1.69), encoded by CLOINNGCF_964249565_12585 and CLOINNGCF_964249565_16200.
- ATP [cytosol] + H2O [cytosol] + Thiosulfate [extracellular space] → ADP [cytosol] + H+ [cytosol] + Phosphate [cytosol] + Thiosulfate [cytosol]. Thiosulfate transport via ABC system (EC 3.6.3.25), encoded by CLOINNGCF_964249565_15560.
- H+ [extracellular space] + Tetracycline [cytosol] → H+ [cytosol] + Tetracycline [extracellular space]. Tetracyline/H+ Antiport, encoded by CLOINNGCF_964249565_00920.
- H+ [extracellular space] + Uracil [extracellular space] → H+ [cytosol] + Uracil [cytosol]. Uracil transport in via proton symport, encoded by CLOINNGCF_964249565_09585.
- ATP [cytosol] + H2O [cytosol] + L-Valine [extracellular space] → ADP [cytosol] + H+ [cytosol] + Phosphate [cytosol] + L-Valine [cytosol]. L-valine transport via ABC system, encoded by CLOINNGCF_964249565_07980 or CLOINNGCF_964249565_07985 or CLOINNGCF_964249565_18975 or (CLOINNGCF_964249565_15930 and CLOINNGCF_964249565_15935 and CLOINNGCF_964249565_15940 and CLOINNGCF_964249565_15945 and CLOINNGCF_964249565_15950).
- H+ [extracellular space] + L-Valine [extracellular space] → H+ [cytosol] + L-Valine [cytosol]. L valine reversible transport via proton symport, encoded by CLOINNGCF_964249565_00015 or CLOINNGCF_964249565_04740 or (CLOINNGCF_964249565_00015 and CLOINNGCF_964249565_00020).
- H+ [extracellular space] + Xanthine [extracellular space] → H+ [cytosol] + Xanthine [cytosol]. Xanthine transport in via proton symport, encoded by CLOINNGCF_964249565_11605.
- ATP [cytosol] + H2O [cytosol] + D-Xylose [extracellular space] → ADP [cytosol] + H+ [cytosol] + Phosphate [cytosol] + D-Xylose [cytosol]. D-xylose transport via ABC system, encoded by (CLOINNGCF_964249565_07015 and CLOINNGCF_964249565_07025) or (CLOINNGCF_964249565_16180 and CLOINNGCF_964249565_16185 and CLOINNGCF_964249565_16190).
- H+ [extracellular space] + D-Xylose [extracellular space] → H+ [cytosol] + D-Xylose [cytosol]. D-xylose transport in via proton symport, encoded by CLOINNGCF_964249565_00100.
- ATP [cytosol] + H2O [cytosol] + Zinc [extracellular space] → ADP [cytosol] + H+ [cytosol] + Phosphate [cytosol] + Zinc [cytosol]. Zinc transport via ABC system (EC 3.6.3.5), encoded by CLOINNGCF_964249565_10935 or CLOINNGCF_964249565_16140 or CLOINNGCF_964249565_16255 or CLOINNGCF_964249565_16620 or (CLOINNGCF_964249565_10935 and CLOINNGCF_964249565_21090) or (CLOINNGCF_964249565_14945 and CLOINNGCF_964249565_16170).
- Folate [extracellular space] → Folate [cytosol]. Facilitated diffusion, encoded by CLOINNGCF_964249565_05020 and CLOINNGCF_964249565_05025 and CLOINNGCF_964249565_05030.
- R Acetoin [extracellular space] + ATP [cytosol] + H2O [cytosol] → R Acetoin [cytosol] + ADP [cytosol] + H+ [cytosol] + Phosphate [cytosol]. Acetoin transport via ABC system, encoded by CLOINNGCF_964249565_06295 or (CLOINNGCF_964249565_06300 and CLOINNGCF_964249565_12105 and CLOINNGCF_964249565_20565).
- R Acetoin [cytosol] + ATP [cytosol] + H2O [cytosol] → R Acetoin [extracellular space] + ADP [cytosol] + H+ [cytosol] + Phosphate [cytosol]. Acetoin efflux  via ABC system, encoded by CLOINNGCF_964249565_06300 and CLOINNGCF_964249565_12105 and CLOINNGCF_964249565_20565.
- ATP [cytosol] + Choline [extracellular space] + H2O [cytosol] → ADP [cytosol] + Choline [cytosol] + H+ [cytosol] + Phosphate [cytosol]. Choline transport via ABC system, encoded by CLOINNGCF_964249565_02925 or CLOINNGCF_964249565_10765 or CLOINNGCF_964249565_18090 or (CLOINNGCF_964249565_02925 and CLOINNGCF_964249565_17350 and CLOINNGCF_964249565_17355).
- ATP [cytosol] + Choline [cytosol] + H2O [cytosol] → ADP [cytosol] + Choline [extracellular space] + H+ [cytosol] + Phosphate [cytosol]. T00114b, no gene assigned.
- Co2+ [cytosol] ⇌ Co2+ [extracellular space]. Cobalt (Co+2) transport via diffusion (extracellular to cytoplasm), encoded by CLOINNGCF_964249565_01340 or CLOINNGCF_964249565_10085 or CLOINNGCF_964249565_16585 or CLOINNGCF_964249565_21185.
- ATP [cytosol] + Co2+ [extracellular space] + H2O [cytosol] → ADP [cytosol] + Co2+ [cytosol] + H+ [cytosol] + Phosphate [cytosol]. Cobalt transport via ABC system, encoded by CLOINNGCF_964249565_00545 or (CLOINNGCF_964249565_14945 and CLOINNGCF_964249565_16170) or (CLOINNGCF_964249565_05020 and CLOINNGCF_964249565_05025 and CLOINNGCF_964249565_05030).
- ATP [cytosol] + Copper [extracellular space] + H2O [cytosol] → ADP [cytosol] + Copper [cytosol] + H+ [cytosol] + Phosphate [cytosol]. Copper transport via ABC system (EC 3.6.3.4), encoded by CLOINNGCF_964249565_00250 or CLOINNGCF_964249565_13465.
- ATP [cytosol] + Copper [cytosol] + H2O [cytosol] → ADP [cytosol] + Copper [extracellular space] + H+ [cytosol] + Phosphate [cytosol]. Copper export via ATPase (EC 3.6.3.4), encoded by CLOINNGCF_964249565_09165 or CLOINNGCF_964249565_13465.
- ATP [cytosol] + H2O [cytosol] + D-Methionine [extracellular space] → ADP [cytosol] + H+ [cytosol] + D-Methionine [cytosol] + Phosphate [cytosol]. D-methionine transport via ABC system, encoded by CLOINNGCF_964249565_11050 or CLOINNGCF_964249565_12530 or CLOINNGCF_964249565_18975 or (CLOINNGCF_964249565_11040 and CLOINNGCF_964249565_12515) or (CLOINNGCF_964249565_11040 and CLOINNGCF_964249565_12530) or (CLOINNGCF_964249565_11045 and CLOINNGCF_964249565_11050).
- H+ [extracellular space] + D-Methionine [cytosol] → H+ [cytosol] + D-Methionine [extracellular space]. Methionine antiporter, encoded by CLOINNGCF_964249565_12480.
- ATP [cytosol] + H2O [cytosol] + Nickel [extracellular space] → ADP [cytosol] + H+ [cytosol] + Nickel [cytosol] + Phosphate [cytosol]. Nickel transport via ABC system (EC 3.6.3.24), encoded by CLOINNGCF_964249565_12515 or (CLOINNGCF_964249565_02995 and CLOINNGCF_964249565_16255) or (CLOINNGCF_964249565_14945 and CLOINNGCF_964249565_16170).
- Nickel [cytosol] ⇌ Nickel [extracellular space]. Nickel transport in/out via permease(noH+), encoded by CLOINNGCF_964249565_10085.
- ATP [cytosol] + H2O [cytosol] + D-Ribose [extracellular space] → ADP [cytosol] + H+ [cytosol] + Phosphate [cytosol] + D-Ribose [cytosol]. D-ribose transport via ABC system (EC 3.6.3.17), encoded by CLOINNGCF_964249565_00005 or CLOINNGCF_964249565_07015 or CLOINNGCF_964249565_14425 or (CLOINNGCF_964249565_05635 and CLOINNGCF_964249565_07015) or (CLOINNGCF_964249565_07020 and CLOINNGCF_964249565_14425) or (CLOINNGCF_964249565_00390 and CLOINNGCF_964249565_00395 and CLOINNGCF_964249565_05650) or (CLOINNGCF_964249565_05635 and CLOINNGCF_964249565_07015 and CLOINNGCF_964249565_07025).
- ATP [cytosol] + H2O [cytosol] + D-Ribose [cytosol] → ADP [cytosol] + H+ [cytosol] + Phosphate [cytosol] + D-Ribose [extracellular space]. D ribose transport out via ABC system, encoded by CLOINNGCF_964249565_05635 and CLOINNGCF_964249565_07015.
Boundary reactions, extracellular space, both ways: 4-Hydroxy-benzyl alcohol; Coenzyme A; Chloride.
Boundary reactions, cytosol, both ways: Arsenite; R R 2 3 Butanediol; Hydrogen; Phenylethyl alcohol.
Boundary reactions, cytosol, leaves the system: Staphyloferrin B.

Subsystem: Transport